One subsystem of Path2Models BMID000000140425, a genome-scale metabolic model of Gramella forsetii (strain KT0803): 2 reactions.
The model assigns no subsystems; reactions are grouped by the KEGG pathway of their KEGG reaction, so a group may be only a fragment of its pathway. Arrows are two-way because the pipeline did not curate directions.

- H(+) + (3E)-2-oxohex-3-enedioate <-> CO(2) + 2-Hydroxy-2,4-pentadienoate in the intracellular. 4-Oxalocrotonate carboxy-lyase (EC 4.1.1.77), no gene assigned.
- H(+) + NADH(2-) + acetyl-CoA(4-) <-> CoA + acetaldehyde + NAD(+) in the intracellular. acetaldehyde:NAD+ oxidoreductase (CoA-acetylating) (EC 1.2.1.10), no gene assigned.

Subsystem: Dioxin degradation